Citrus_clementina_SEED_model (dengxiao01/model_contorl): genome-scale metabolic model of Citrus x clementina
File Cclementina-v1.0.sbml in the GitHub repository dengxiao01/model_contorl.

The model has 1121 reactions, 1179 metabolites and 665 genes. Metabolites by compartment: stroma_0 349, cytosol_0 331, mitochondria_0 185, peroxisome_0 118, endoplasmic_Reticulum_0 62, nucleus_0 54, extracellular_0 30, vacuole_0 24, Golgi_0 13, cell_Wall_0 12, mitochondria_IMMem_0 1.
The model file names no subsystems; reactions are grouped by the subsystem or pathway that their identifiers have in BiGG, VMH, KEGG or MetaCyc, so a group may be only a fragment of its pathway.

Subsystems (reactions, genes):
- Transport: 248, 40
- Reactions with no subsystem: 59, 41
- Pyrimidine metabolism: 59, 24
- Purine metabolism: 46, 28
- Glycolysis / Gluconeogenesis: 45, 73
- Phenylpropanoid biosynthesis: 32, 18
- Cysteine and methionine metabolism: 25, 32
- Arginine and proline metabolism: 25, 12
- Fatty acid biosynthesis: 25, 17
- Glycine, serine and threonine metabolism: 24, 21
- Terpenoid backbone biosynthesis: 24, 21
- Nicotinate and nicotinamide metabolism: 22, 16
- Alanine, aspartate and glutamate metabolism: 21, 23
- Ubiquinone and other terpenoid-quinone biosynthesis: 21, 18
- Phenylalanine, tyrosine and tryptophan biosynthesis: 18, 21
- Exchange and demand reactions: 18, 0
- Pentose phosphate pathway: 17, 16
- Citrate cycle (TCA cycle): 16, 18
- Glyoxylate and dicarboxylate metabolism: 15, 16
- Riboflavin metabolism: 15, 9
- Vitamin B6 metabolism: 14, 4
- One carbon pool by folate: 14, 13
- Folate biosynthesis: 14, 5
- superpathway of fatty acid biosynthesis II (plant): 12, 8
- Thiamine metabolism: 11, 5
- Starch and sucrose metabolism: 10, 25
- Histidine metabolism: 10, 7
- Pantothenate and CoA biosynthesis: 9, 7
- long-chain fatty acid activation: 9, 7
- Valine, leucine and isoleucine degradation: 9, 3
- Valine, leucine and isoleucine biosynthesis: 8, 8
- Carbon fixation in photosynthetic organisms: 7, 7
- Glutathione metabolism: 7, 3
- Phenylalanine metabolism: 7, 19
- Pyruvate metabolism: 6, 7
- suberin monomers biosynthesis: 6, 6
- C4 photosynthetic carbon assimilation cycle, NADP-ME type: 6, 0
- Cutin, suberine and wax biosynthesis: 6, 4
- fatty acid elongation -- saturated: 6, 2
- (aminomethyl)phosphonate degradation: 5, 8
- Lysine biosynthesis: 5, 5
- oleate biosynthesis I (plants): 5, 14
- oxygenic photosynthesis: 5, 15
- superpathway of acetyl-CoA biosynthesis: 5, 5
- Pentose and glucuronate interconversions: 4, 6
- Sulfur metabolism: 4, 2
- Flavonoid biosynthesis: 4, 10
- C4 photosynthetic carbon assimilation cycle, NAD-ME type: 4, 0
- 2-oxoisovalerate decarboxylation to isobutanoyl-CoA: 4, 5
- ubiquinol-9 biosynthesis (prokaryotic): 4, 1
- superpathway of branched chain amino acid biosynthesis: 4, 3
- NAD/NADH phosphorylation and dephosphorylation: 3, 2
- Nitrogen metabolism: 3, 2
- Cyanoamino acid metabolism: 3, 3
- Biotin metabolism: 3, 2
- ophiobolin F biosynthesis: 3, 3
- octane oxidation: 3, 7
- fatty acid salvage: 3, 7
- heterolactic fermentation: 3, 5
- phytyl diphosphate biosynthesis: 3, 1
- cis-vaccenate biosynthesis: 3, 5
- 2-oxoglutarate decarboxylation to succinyl-CoA: 3, 5
- L-methionine biosynthesis I: 3, 2
- ubiquinol-9 biosynthesis (eukaryotic): 3, 2
- chlorophyll a biosynthesis II: 3, 1
- monolignol glucosides biosynthesis: 3, 0
- gamma-linolenate biosynthesis II (animals): 3, 7
- molybdenum cofactor biosynthesis: 3, 2
- thioredoxin pathway: 3, 2
- C4 photosynthetic carbon assimilation cycle, PEPCK type: 3, 0
- itaconate biosynthesis I: 3, 0
- Fatty Acid Degradation: 2, 4
- Glycerophospholipid metabolism: 2, 4
- Amino sugar and nucleotide sugar metabolism: 2, 2
- Galactose metabolism: 2, 6
- Ascorbate and aldarate metabolism: 2, 4
- Fructose and mannose metabolism: 2, 4
- biotin biosynthesis I: 2, 5
- superpathway of purine nucleotides de novo biosynthesis II: 2, 5
- pyrimidine deoxyribonucleotides de novo biosynthesis III: 2, 5
- L-methionine biosynthesis II (plants): 2, 1
- superpathway of ammonia assimilation (plants): 2, 1
- pyridoxal 5'-phosphate biosynthesis II: 2, 3
- phylloquinol biosynthesis: 2, 1
- cutin biosynthesis: 2, 1
- thiazole biosynthesis III (eukaryotes): 2, 3
- assimilatory sulfate reduction II: 2, 0
- ribose phosphorylation: 2, 1
- sucrose degradation II (sucrose synthase): 2, 4
- pyruvate fermentation to ethanol II: 1, 2
- superpathway of chorismate metabolism: 1, 1
- S-methyl-L-methionine cycle: 1, 1
- Fatty acid elongation: 1, 1
- N-glucosylnicotinate metabolism: 1, 0
- Synthesis and degradation of ketone bodies: 1, 1
- Tyrosine metabolism: 1, 3
- L-lysine biosynthesis I: 1, 1
- beta-Alanine metabolism: 1, 1
- ATP biosynthesis: 1, 4
- superpathway of histidine, purine, and pyrimidine biosynthesis: 1, 1
- sporopollenin precursors biosynthesis: 1, 1
- Biosynthesis of unsaturated fatty acids: 1, 1
- glycerol-3-phosphate to cytochrome bo oxidase electron transfer: 1, 1
- L-methionine salvage from L-homocysteine: 1, 3
- aerobic respiration I (cytochrome c): 1, 5
- superpathway of cytosolic glycolysis (plants), pyruvate dehydrogenase and TCA cycle: 1, 5
- nitrate reduction II (assimilatory): 1, 1
- mannitol degradation II: 1, 3
- mixed acid fermentation: 1, 3
- plastoquinol-9 biosynthesis I: 1, 1
- UDP-beta-L-arabinose biosynthesis II (from beta-L-arabinose): 1, 1
- luteolin biosynthesis: 1, 1
- pyridine nucleotide cycling (plants): 1, 1
- methylerythritol phosphate pathway II: 1, 1
- 5'-deoxyadenosine degradation I: 1, 0

Biomass reaction Plant Leaf Core auto biomass: 30 H2O [cytosol_0] + 30.027 ATP [cytosol_0] + 0.0003 NAD [cytosol_0] + 0.00015 NADH [cytosol_0] + 0.0001 NADPH [cytosol_0] + 0.00013 NADP [cytosol_0] + 0.000136 CoA [cytosol_0] + 0.0001 FAD [cytosol_0] + 0.0001 Pyridoxal phosphate [cytosol_0] + 0.000543 S-Adenosyl-L-methionine [cytosol_0] + 0.13 L-Glutamate [cytosol_0] + 0.0757 Oxaloacetate [cytosol_0] + 0.15 Glycine [cytosol_0] + 0.161 L-Alanine [cytosol_0] + 0.026 GTP [cytosol_0] + 0.096 L-Lysine [cytosol_0] + 0.098 L-Aspartate [cytosol_0] + 0.0001 FMN [cytosol_0] + 0.11 L-Arginine [cytosol_0] + 0.026 CTP [cytosol_0] + 0.071 L-Glutamine [cytosol_0] + 0.1 L-Serine [cytosol_0] + 0.0001 TPP [cytosol_0] + 0.049 L-Methionine [cytosol_0] + 0.027 UTP [cytosol_0] + 0.024 L-Tryptophan [cytosol_0] + 0.074 L-Phenylalanine [cytosol_0] + 0.049 L-Tyrosine [cytosol_0] + 0.13 Glycerol-3-phosphate [cytosol_0] + 0.029 L-Cysteine [cytosol_0] + 0.0001 Tetrahydrofolate [cytosol_0] + 0.21 Cl- [cytosol_0] + 0.0001 BIOT [cytosol_0] + 0.172 L-Leucine [cytosol_0] + 0.03 dATP [cytosol_0] + 0.038 L-Histidine [cytosol_0] + 0.0001 5-10-Methylenetetrahydrofolate [cytosol_0] + 0.096 L-Proline [cytosol_0] + 0.037 L-Malate [cytosol_0] + 0.056 L-Asparagine [cytosol_0] + 0.013 Citrate [cytosol_0] + 0.127 L-Valine [cytosol_0] + 0.039 L-Lactate [cytosol_0] + 0.096 L-Threonine [cytosol_0] + 0.766 UDP-xylose [cytosol_0] + 0.0001 10-Formyltetrahydrofolate [cytosol_0] + 0.307 K+ [cytosol_0] + 0.329 Palmitate [cytosol_0] + 0.026 dGTP [cytosol_0] + 0.083 L-Isoleucine [cytosol_0] + 0.086 cis-Aconitate [cytosol_0] + 0.0001 5-Methyltetrahydrofolate [cytosol_0] + 0.0001 5-10-Methenyltetrahydrofolate [cytosol_0] + 0.026 dCTP [cytosol_0] + 0.03 TTP [cytosol_0] + 0.015 Oleate [cytosol_0] + 0.55 4-Coumarate [cytosol_0] + 0.001 Phosphopantetheine [cytosol_0] + 0.076 Ferulate [cytosol_0] + 0.011 ocdca [cytosol_0] + 0.0001 5-Formyltetrahydrofolate [cytosol_0] + 0.000975 Phytonadiol [stroma_0] + 0.0377 beta-D-Ribofuranose [cytosol_0] + 0.000155 Plastoquinol-9 [cytosol_0] + 1.59 ALPHA-D-GLUCOSE [cytosol_0] + 0.0001 2,3-dimethoxy-5-methyl-6-[(2E,6E,10E,14E,18E,22E,26E,30E)-3,7,11,15,19,23,27,31,35-nonamethylhexatriaconta-2,6,10,14,18,22,26,30,34-nonaen-1-yl]benzene-1,4-diol [cytosol_0] + 0.2271 FRUCTOSE [cytosol_0] => 30 ADP [cytosol_0] + 30 Phosphate [cytosol_0] + 0.218 PPi [cytosol_0] + 0.766 UDP [cytosol_0] + 30 H+ [cytosol_0] + Biomass [cytosol_0]

Biomass reaction Plant Leaf auto biomass: 30 H2O [cytosol_0] + 30.027 ATP [cytosol_0] + 0.0003 NAD [cytosol_0] + 0.00015 NADH [cytosol_0] + 0.0001 NADPH [cytosol_0] + 0.00013 NADP [cytosol_0] + 0.000136 CoA [cytosol_0] + 0.0001 FAD [cytosol_0] + 0.0001 Pyridoxal phosphate [cytosol_0] + 0.000543 S-Adenosyl-L-methionine [cytosol_0] + 0.13 L-Glutamate [cytosol_0] + 0.0757 Oxaloacetate [cytosol_0] + 0.15 Glycine [cytosol_0] + 0.161 L-Alanine [cytosol_0] + 0.026 GTP [cytosol_0] + 0.096 L-Lysine [cytosol_0] + 0.098 L-Aspartate [cytosol_0] + 0.0001 FMN [cytosol_0] + 0.11 L-Arginine [cytosol_0] + 0.026 CTP [cytosol_0] + 0.071 L-Glutamine [cytosol_0] + 0.1 L-Serine [cytosol_0] + 0.0001 TPP [cytosol_0] + 0.0066 L-Ascorbate [cytosol_0] + 0.049 L-Methionine [cytosol_0] + 0.027 UTP [cytosol_0] + 0.024 L-Tryptophan [cytosol_0] + 0.074 L-Phenylalanine [cytosol_0] + 0.049 L-Tyrosine [cytosol_0] + 0.13 Glycerol-3-phosphate [cytosol_0] + 0.029 L-Cysteine [cytosol_0] + 0.0001 Tetrahydrofolate [cytosol_0] + 0.21 Cl- [cytosol_0] + 0.0001 BIOT [cytosol_0] + 0.172 L-Leucine [cytosol_0] + 0.03 dATP [cytosol_0] + 0.038 L-Histidine [cytosol_0] + 0.0001 5-10-Methylenetetrahydrofolate [cytosol_0] + 0.096 L-Proline [cytosol_0] + 0.037 L-Malate [cytosol_0] + 0.056 L-Asparagine [cytosol_0] + 0.013 Citrate [cytosol_0] + 0.127 L-Valine [cytosol_0] + 0.039 L-Lactate [cytosol_0] + 0.096 L-Threonine [cytosol_0] + 0.766 UDP-xylose [cytosol_0] + 0.0001 10-Formyltetrahydrofolate [cytosol_0] + 0.307 K+ [cytosol_0] + 0.329 Palmitate [cytosol_0] + 0.026 dGTP [cytosol_0] + 0.083 L-Isoleucine [cytosol_0] + 0.086 cis-Aconitate [cytosol_0] + 0.0001 5-Methyltetrahydrofolate [cytosol_0] + 0.0001 5-10-Methenyltetrahydrofolate [cytosol_0] + 0.026 dCTP [cytosol_0] + 0.03 TTP [cytosol_0] + 0.015 Oleate [cytosol_0] + 0.55 4-Coumarate [cytosol_0] + 0.001 Phosphopantetheine [cytosol_0] + 0.076 Ferulate [cytosol_0] + 0.011 ocdca [cytosol_0] + 0.0026 beta-Carotene [cytosol_0] + 0.00033 Vitamin E [cytosol_0] + 0.0001 5-Formyltetrahydrofolate [cytosol_0] + 0.000975 Phytonadiol [stroma_0] + 0.0377 beta-D-Ribofuranose [cytosol_0] + 0.000155 Plastoquinol-9 [cytosol_0] + 1.59 ALPHA-D-GLUCOSE [cytosol_0] + 0.0001 2,3-dimethoxy-5-methyl-6-[(2E,6E,10E,14E,18E,22E,26E,30E)-3,7,11,15,19,23,27,31,35-nonamethylhexatriaconta-2,6,10,14,18,22,26,30,34-nonaen-1-yl]benzene-1,4-diol [cytosol_0] + 0.2271 FRUCTOSE [cytosol_0] => 30 ADP [cytosol_0] + 30 Phosphate [cytosol_0] + 0.218 PPi [cytosol_0] + 0.766 UDP [cytosol_0] + 30 H+ [cytosol_0] + Biomass [cytosol_0]